SRR9222289.asm1 (Gibbons-Lab/2021_microbiome_course_data): Secondary transporters
Organism: an organism or community that the file does not name
7 reactions and 7 genes.
The model file names no subsystems; reactions are grouped by the subsystem or pathway that their identifiers have in BiGG, VMH, KEGG or MetaCyc, so a group may be only a fragment of its pathway.

- 4-aminobenzoate-glutamate [extracellular space] + H+ [extracellular space] -> 4-aminobenzoate-glutamate [cytosol] + H+ [cytosol]. ABG4t2, encoded by k141_83_45.
- Calcium [cytosol] + Sodium [extracellular space] <-> Calcium [extracellular space] + Sodium [cytosol]. CAt6, encoded by k141_134_36 or k141_53_65.
- Beta D-Galactose [extracellular space] + H+ [extracellular space] -> Beta D-Galactose [cytosol] + H+ [cytosol]. GALt2_3, no gene assigned.
- H+ [extracellular space] + Sodium [extracellular space] -> H+ [cytosol] + Sodium [cytosol]. NAt6, encoded by k141_134_49 or k141_148_60.
- H+ [extracellular space] + D-Sorbitol [extracellular space] -> H+ [cytosol] + D-Sorbitol [cytosol]. D sorbitol transport in via proton symport, no gene assigned.
- Uracil [extracellular space] + Xanthine [extracellular space] -> Uracil [cytosol] + Xanthine [cytosol]. XANt3, encoded by k141_134_38.
- Sodium [extracellular space] + Phosphate [extracellular space] -> Sodium [cytosol] + Phosphate [cytosol]. Major Facilitator(MFS) TCDB:2.A.1.14.6, encoded by k141_137_36.

Genes: k141_83_45, k141_134_36, k141_53_65, k141_134_49, k141_148_60, k141_134_38, k141_137_36